1262824.0 (lanl/friendlyNets): Histidine metabolism
Organism: Clostridium sp. CAG:58
4 reactions and 4 genes.
The model file names no subsystems; reactions are grouped by the subsystem or pathway that their identifiers have in BiGG, VMH, KEGG or MetaCyc, so a group may be only a fragment of its pathway.

- L-histidinol-phosphate + H2O → L-Histidinol + Phosphate in the cytosol. L-Histidinol-phosphate phosphohydrolase (EC 3.1.3.15), encoded by CDC48701.1.
- 4-Imidazolone-5-propanoate + H2O + H+ → N-Formimino-L-glutamate in the cytosol. 4-imidazolone-5-propanoate amidohydrolase (EC 3.5.2.7), encoded by CDC46224.1.
- L-Glutamate + 5-Formiminotetrahydrofolate ⇌ Tetrahydrofolate + N-Formimino-L-glutamate in the cytosol. 5-Formiminotetrahydrofolate:L-glutamate N-formiminotransferase (EC 2.1.2.5), encoded by CDC46178.1 or CDC46178.1.
- H+ + 4-Imidazolone-5-propanoate ⇌ Urocanate + H2O in the cytosol. 4,5-Dihydro-4-oxo-5-imidazolepropanoate hydro-lyase (EC 4.2.1.49), encoded by CDC46214.1.